A KEGG organism pathway
Organism: Yersinia pseudotuberculosis YPIII (serotype O:3) (Prokaryotes > Bacteria > Enterobacteria > Yersinia)
Projected from a reference pathway through KEGG orthologs, so not all of it need apply to this organism.

Genes
  YPK_0021: DNA-3-methyladenine glycosylase I [K01246; EC 3.2.2.20]
  YPK_0820: A/G-specific adenine glycosylase [K03575; EC 3.2.2.31]
  YPK_0922: single-stranded-DNA-specific exonuclease RecJ [K07462; EC 3.1.-.-]
  YPK_1173: uracil-DNA glycosylase [K03648; EC 3.2.2.27]
  YPK_1432: DNA ligase, NAD-dependent [K01972; EC 6.5.1.2]
  YPK_2013: endonuclease III [K10773; EC 3.2.2.-, 4.2.99.18]
  YPK_2085: exodeoxyribonuclease III [K01142; EC 3.1.11.2]
  YPK_2387: HhH-GPD family protein [K01247; EC 3.2.2.21]
  YPK_2756: apurinic endonuclease Apn1 [K01151; EC 3.1.21.2]
  YPK_4152: formamidopyrimidine-DNA glycosylase [K10563; EC 3.2.2.23, 4.2.99.18]
  YPK_4175: DNA ligase (NAD(+)) [K01972; EC 6.5.1.2]
  YPK_4195: DNA polymerase I [K02335; EC 2.7.7.7]

This pathway is Base excision repair - Yersinia pseudotuberculosis YPIII (serotype O:3).
KEGG pathway ypy03410
Class: Genetic Information Processing > Replication and repair

Base excision repair (BER) is the predominant DNA damage repair pathway for the processing of small base lesions, derived from oxidation and alkylation damages. BER is normally defined as DNA repair initiated by lesion-specific DNA glycosylases and completed by either of the two sub-pathways: short-patch BER where only one nucleotide is replaced and long-patch BER where 2-13 nucleotides are replaced. Each sub-pathway of BER relies on the formation of protein complexes that assemble at the site of the DNA lesion and facilitate repair in a coordinated fashion. This process of complex formation appears to provide an increase in specificity and efficiency to the BER pathway, thereby facilitating the maintenance of genome integrity by preventing the accumulation of highly toxic repair intermediates.
